Reactions with no subsystem in Homo sapiens (part 86 of 108)
Subsystem of ecHuman-integrated (HanhanXioyoge/ECOMAP), a genome-scale metabolic model of Homo sapiens. It holds 26638 reactions and 2328 genes.

19486. L-lysine:oxygen 2-oxidoreductase (deaminating)
   FAD + H2O + lysine => 6-amino-2-oxohexanoate + FADH2 + H+ + NH3  (peroxisome)

19487. MAR08018
   6-amino-2-oxohexanoate => delta1-piperideine-2-carboxylate + H2O  (peroxisome)

19488. L-pipecolate:NAD+ 2-oxidoreductase
   delta1-piperideine-2-carboxylate + H+ + NADH => L-pipecolate + NAD+  (peroxisome)

19489. L-Pipecolate:oxygen 1,6-oxidoreductase, EC 1.5.3.1, 1.5.3.7
   FAD + L-pipecolate => 1-piperideine-6-carboxylate + FADH2 + H+  (peroxisome)
   Genes: PIPOX

19490. MAR08025_EXP_1, EC 2.1.1.43
   [protein]-L-lysine + SAM => H+ + histone-N6-methyl-L-lysine + SAH  (nucleus)
   Genes: KMT2C and KMT2B

19491. S-Adenosyl-L-methionine:histone-L-lysine N6-methyltransferase, EC 2.1.1.43
   H+ + histone-N6-methyl-L-lysine + SAH => histone-L-lysine + SAM  (nucleus)
   Genes: KMT2C and KMT2B

19492. S-Adenosyl-L-methionine:histone-L-lysine N6-methyltransferase (reversible), EC 2.1.1.43
   histone-L-lysine + SAM => H+ + histone-N6-methyl-L-lysine + SAH  (nucleus)
   Genes: KMT2C and KMT2B

19493. S-Adenosyl-L-methionine:histone-L-lysine N6-methyltransferase, EC 2.1.1.43
   H+ + histone-N6-methyl-L-lysine + SAH => histone-L-lysine + SAM  (nucleus)
   Genes: ASH1L

19494. S-Adenosyl-L-methionine:histone-L-lysine N6-methyltransferase (reversible), EC 2.1.1.43
   histone-L-lysine + SAM => H+ + histone-N6-methyl-L-lysine + SAH  (nucleus)
   Genes: ASH1L

19495. S-Adenosyl-L-methionine:histone-L-lysine N6-methyltransferase, EC 2.1.1.43
   H+ + histone-N6-methyl-L-lysine + SAH => histone-L-lysine + SAM  (nucleus)
   Genes: KMT2A

19496. S-Adenosyl-L-methionine:histone-L-lysine N6-methyltransferase (reversible), EC 2.1.1.43
   histone-L-lysine + SAM => H+ + histone-N6-methyl-L-lysine + SAH  (nucleus)
   Genes: KMT2A

19497. S-Adenosyl-L-methionine:histone-L-lysine N6-methyltransferase, EC 2.1.1.43
   H+ + histone-N6-methyl-L-lysine + SAH => histone-L-lysine + SAM  (nucleus)
   Genes: KMT5C

19498. S-Adenosyl-L-methionine:histone-L-lysine N6-methyltransferase (reversible), EC 2.1.1.43
   histone-L-lysine + SAM => H+ + histone-N6-methyl-L-lysine + SAH  (nucleus)
   Genes: KMT5C

19499. S-Adenosyl-L-methionine:histone-L-lysine N6-methyltransferase, EC 2.1.1.43
   H+ + histone-N6-methyl-L-lysine + SAH => histone-L-lysine + SAM  (nucleus)
   Genes: SETDB2

19500. S-Adenosyl-L-methionine:histone-L-lysine N6-methyltransferase (reversible), EC 2.1.1.43
   histone-L-lysine + SAM => H+ + histone-N6-methyl-L-lysine + SAH  (nucleus)
   Genes: SETDB2

19501. S-Adenosyl-L-methionine:histone-L-lysine N6-methyltransferase, EC 2.1.1.43
   H+ + histone-N6-methyl-L-lysine + SAH => histone-L-lysine + SAM  (nucleus)
   Genes: SETD1B

19502. S-Adenosyl-L-methionine:histone-L-lysine N6-methyltransferase (reversible), EC 2.1.1.43
   histone-L-lysine + SAM => H+ + histone-N6-methyl-L-lysine + SAH  (nucleus)
   Genes: SETD1B

19503. S-Adenosyl-L-methionine:histone-L-lysine N6-methyltransferase, EC 2.1.1.43
   H+ + histone-N6-methyl-L-lysine + SAH => histone-L-lysine + SAM  (nucleus)
   Genes: SETDB1

19504. S-Adenosyl-L-methionine:histone-L-lysine N6-methyltransferase (reversible), EC 2.1.1.43
   histone-L-lysine + SAM => H+ + histone-N6-methyl-L-lysine + SAH  (nucleus)
   Genes: SETDB1

19505. S-Adenosyl-L-methionine:histone-L-lysine N6-methyltransferase, EC 2.1.1.43
   H+ + histone-N6-methyl-L-lysine + SAH => histone-L-lysine + SAM  (nucleus)
   Genes: SETD7

19506. S-Adenosyl-L-methionine:histone-L-lysine N6-methyltransferase (reversible), EC 2.1.1.43
   histone-L-lysine + SAM => H+ + histone-N6-methyl-L-lysine + SAH  (nucleus)
   Genes: SETD7

19507. S-Adenosyl-L-methionine:histone-L-lysine N6-methyltransferase, EC 2.1.1.43
   H+ + histone-N6-methyl-L-lysine + SAH => histone-L-lysine + SAM  (nucleus)
   Genes: NSD3

19508. S-Adenosyl-L-methionine:histone-L-lysine N6-methyltransferase (reversible), EC 2.1.1.43
   histone-L-lysine + SAM => H+ + histone-N6-methyl-L-lysine + SAH  (nucleus)
   Genes: NSD3

19509. S-Adenosyl-L-methionine:histone-L-lysine N6-methyltransferase, EC 2.1.1.43
   H+ + histone-N6-methyl-L-lysine + SAH => histone-L-lysine + SAM  (nucleus)
   Genes: SUV39H2

19510. S-Adenosyl-L-methionine:histone-L-lysine N6-methyltransferase (reversible), EC 2.1.1.43
   histone-L-lysine + SAM => H+ + histone-N6-methyl-L-lysine + SAH  (nucleus)
   Genes: SUV39H2

19511. S-Adenosyl-L-methionine:histone-L-lysine N6-methyltransferase, EC 2.1.1.43
   H+ + histone-N6-methyl-L-lysine + SAH => histone-L-lysine + SAM  (nucleus)
   Genes: NSD1

19512. S-Adenosyl-L-methionine:histone-L-lysine N6-methyltransferase (reversible), EC 2.1.1.43
   histone-L-lysine + SAM => H+ + histone-N6-methyl-L-lysine + SAH  (nucleus)
   Genes: NSD1

19513. S-Adenosyl-L-methionine:histone-L-lysine N6-methyltransferase, EC 2.1.1.43
   H+ + histone-N6-methyl-L-lysine + SAH => histone-L-lysine + SAM  (nucleus)
   Genes: KMT2C and KMT2D

19514. S-Adenosyl-L-methionine:histone-L-lysine N6-methyltransferase (reversible), EC 2.1.1.43
   histone-L-lysine + SAM => H+ + histone-N6-methyl-L-lysine + SAH  (nucleus)
   Genes: KMT2C and KMT2D

19515. S-Adenosyl-L-methionine:histone-L-lysine N6-methyltransferase, EC 2.1.1.43
   H+ + histone-N6-methyl-L-lysine + SAH => histone-L-lysine + SAM  (nucleus)
   Genes: SETMAR

19516. S-Adenosyl-L-methionine:histone-L-lysine N6-methyltransferase (reversible), EC 2.1.1.43
   histone-L-lysine + SAM => H+ + histone-N6-methyl-L-lysine + SAH  (nucleus)
   Genes: SETMAR

19517. S-Adenosyl-L-methionine:histone-L-lysine N6-methyltransferase, EC 2.1.1.43
   H+ + histone-N6-methyl-L-lysine + SAH => histone-L-lysine + SAM  (nucleus)
   Genes: EHMT1

19518. S-Adenosyl-L-methionine:histone-L-lysine N6-methyltransferase (reversible), EC 2.1.1.43
   histone-L-lysine + SAM => H+ + histone-N6-methyl-L-lysine + SAH  (nucleus)
   Genes: EHMT1

19519. S-Adenosyl-L-methionine:histone-L-lysine N6-methyltransferase, EC 2.1.1.43
   H+ + histone-N6-methyl-L-lysine + SAH => histone-L-lysine + SAM  (nucleus)
   Genes: SETD2

19520. S-Adenosyl-L-methionine:histone-L-lysine N6-methyltransferase (reversible), EC 2.1.1.43
   histone-L-lysine + SAM => H+ + histone-N6-methyl-L-lysine + SAH  (nucleus)
   Genes: SETD2

19521. S-Adenosyl-L-methionine:histone-L-lysine N6-methyltransferase, EC 2.1.1.43
   H+ + histone-N6-methyl-L-lysine + SAH => histone-L-lysine + SAM  (nucleus)
   Genes: KMT5A

19522. S-Adenosyl-L-methionine:histone-L-lysine N6-methyltransferase (reversible), EC 2.1.1.43
   histone-L-lysine + SAM => H+ + histone-N6-methyl-L-lysine + SAH  (nucleus)
   Genes: KMT5A

19523. S-Adenosyl-L-methionine:histone-L-lysine N6-methyltransferase, EC 2.1.1.43
   H+ + histone-N6-methyl-L-lysine + SAH => histone-L-lysine + SAM  (nucleus)
   Genes: SMYD3

19524. S-Adenosyl-L-methionine:histone-L-lysine N6-methyltransferase (reversible), EC 2.1.1.43
   histone-L-lysine + SAM => H+ + histone-N6-methyl-L-lysine + SAH  (nucleus)
   Genes: SMYD3

19525. S-Adenosyl-L-methionine:histone-L-lysine N6-methyltransferase, EC 2.1.1.43
   H+ + histone-N6-methyl-L-lysine + SAH => histone-L-lysine + SAM  (nucleus)
   Genes: EHMT2

19526. S-Adenosyl-L-methionine:histone-L-lysine N6-methyltransferase (reversible), EC 2.1.1.43
   histone-L-lysine + SAM => H+ + histone-N6-methyl-L-lysine + SAH  (nucleus)
   Genes: EHMT2

19527. S-Adenosyl-L-methionine:histone-L-lysine N6-methyltransferase, EC 2.1.1.43
   H+ + histone-N6-methyl-L-lysine + SAH => histone-L-lysine + SAM  (nucleus)
   Genes: SETD1A

19528. S-Adenosyl-L-methionine:histone-L-lysine N6-methyltransferase (reversible), EC 2.1.1.43
   histone-L-lysine + SAM => H+ + histone-N6-methyl-L-lysine + SAH  (nucleus)
   Genes: SETD1A

19529. S-Adenosyl-L-methionine:histone-L-lysine N6-methyltransferase, EC 2.1.1.43
   H+ + histone-N6-methyl-L-lysine + SAH => histone-L-lysine + SAM  (nucleus)
   Genes: SUV39H1

19530. S-Adenosyl-L-methionine:histone-L-lysine N6-methyltransferase (reversible), EC 2.1.1.43
   histone-L-lysine + SAM => H+ + histone-N6-methyl-L-lysine + SAH  (nucleus)
   Genes: SUV39H1

19531. S-Adenosyl-L-methionine:histone-L-lysine N6-methyltransferase, EC 2.1.1.43
   H+ + histone-N6-methyl-L-lysine + SAH => histone-L-lysine + SAM  (nucleus)
   Genes: DOT1L

19532. S-Adenosyl-L-methionine:histone-L-lysine N6-methyltransferase (reversible), EC 2.1.1.43
   histone-L-lysine + SAM => H+ + histone-N6-methyl-L-lysine + SAH  (nucleus)
   Genes: DOT1L

19533. S-Adenosyl-L-methionine:histone-L-lysine N6-methyltransferase, EC 2.1.1.43
   H+ + histone-N6-methyl-L-lysine + SAH => histone-L-lysine + SAM  (nucleus)
   Genes: EZH2

19534. S-Adenosyl-L-methionine:histone-L-lysine N6-methyltransferase (reversible), EC 2.1.1.43
   histone-L-lysine + SAM => H+ + histone-N6-methyl-L-lysine + SAH  (nucleus)
   Genes: EZH2

19535. S-Adenosyl-L-methionine:histone-L-lysine N6-methyltransferase, EC 2.1.1.43
   H+ + histone-N6-methyl-L-lysine + SAH => histone-L-lysine + SAM  (nucleus)
   Genes: EZH1

19536. S-Adenosyl-L-methionine:histone-L-lysine N6-methyltransferase (reversible), EC 2.1.1.43
   histone-L-lysine + SAM => H+ + histone-N6-methyl-L-lysine + SAH  (nucleus)
   Genes: EZH1

19537. S-Adenosyl-L-methionine:histone-L-lysine N6-methyltransferase, EC 2.1.1.43
   H+ + histone-N6-methyl-L-lysine + SAH => histone-L-lysine + SAM  (nucleus)
   Genes: NSD2

19538. S-Adenosyl-L-methionine:histone-L-lysine N6-methyltransferase (reversible), EC 2.1.1.43
   histone-L-lysine + SAM => H+ + histone-N6-methyl-L-lysine + SAH  (nucleus)
   Genes: NSD2

19539. S-Adenosyl-L-methionine:histone-L-lysine N6-methyltransferase, EC 2.1.1.43
   H+ + histone-N6-methyl-L-lysine + SAH => histone-L-lysine + SAM  (nucleus)
   Genes: KMT5B

19540. S-Adenosyl-L-methionine:histone-L-lysine N6-methyltransferase (reversible), EC 2.1.1.43
   histone-L-lysine + SAM => H+ + histone-N6-methyl-L-lysine + SAH  (nucleus)
   Genes: KMT5B

19541. MAR08026_EXP_1, EC 2.1.1.43
   histone-N6-methyl-L-lysine + SAM => [protein]-N6,N6-dimethyl-L-lysine + H+ + SAH  (nucleus)
   Genes: KMT2C and KMT2B

19542. S-adenosyl-L-methionine:cytochrome-c-L-lysine N6-methyltransferase, EC 2.1.1.43
   [protein]-N6,N6-dimethyl-L-lysine + SAM => [protein]-N6,N6,N6-trimethyl-L-lysine + H+ + SAH  (nucleus)
   Genes: KMT2C and KMT2B

19543. S-adenosyl-L-methionine:cytochrome-c-L-lysine N6-methyltransferase, EC 2.1.1.43
   [protein]-N6,N6-dimethyl-L-lysine + SAM => [protein]-N6,N6,N6-trimethyl-L-lysine + H+ + SAH  (nucleus)
   Genes: ASH1L

19544. S-adenosyl-L-methionine:cytochrome-c-L-lysine N6-methyltransferase, EC 2.1.1.43
   [protein]-N6,N6-dimethyl-L-lysine + SAM => [protein]-N6,N6,N6-trimethyl-L-lysine + H+ + SAH  (nucleus)
   Genes: KMT2A

19545. S-adenosyl-L-methionine:cytochrome-c-L-lysine N6-methyltransferase, EC 2.1.1.43
   [protein]-N6,N6-dimethyl-L-lysine + SAM => [protein]-N6,N6,N6-trimethyl-L-lysine + H+ + SAH  (nucleus)
   Genes: KMT5C

19546. S-adenosyl-L-methionine:cytochrome-c-L-lysine N6-methyltransferase, EC 2.1.1.43
   [protein]-N6,N6-dimethyl-L-lysine + SAM => [protein]-N6,N6,N6-trimethyl-L-lysine + H+ + SAH  (nucleus)
   Genes: SETDB2

19547. S-adenosyl-L-methionine:cytochrome-c-L-lysine N6-methyltransferase, EC 2.1.1.43
   [protein]-N6,N6-dimethyl-L-lysine + SAM => [protein]-N6,N6,N6-trimethyl-L-lysine + H+ + SAH  (nucleus)
   Genes: SETD1B

19548. S-adenosyl-L-methionine:cytochrome-c-L-lysine N6-methyltransferase, EC 2.1.1.43
   [protein]-N6,N6-dimethyl-L-lysine + SAM => [protein]-N6,N6,N6-trimethyl-L-lysine + H+ + SAH  (nucleus)
   Genes: SETDB1

19549. S-adenosyl-L-methionine:cytochrome-c-L-lysine N6-methyltransferase, EC 2.1.1.43
   [protein]-N6,N6-dimethyl-L-lysine + SAM => [protein]-N6,N6,N6-trimethyl-L-lysine + H+ + SAH  (nucleus)
   Genes: SETD7

19550. S-adenosyl-L-methionine:cytochrome-c-L-lysine N6-methyltransferase, EC 2.1.1.43
   [protein]-N6,N6-dimethyl-L-lysine + SAM => [protein]-N6,N6,N6-trimethyl-L-lysine + H+ + SAH  (nucleus)
   Genes: NSD3

19551. S-adenosyl-L-methionine:cytochrome-c-L-lysine N6-methyltransferase, EC 2.1.1.43
   [protein]-N6,N6-dimethyl-L-lysine + SAM => [protein]-N6,N6,N6-trimethyl-L-lysine + H+ + SAH  (nucleus)
   Genes: SUV39H2

19552. S-adenosyl-L-methionine:cytochrome-c-L-lysine N6-methyltransferase, EC 2.1.1.43
   [protein]-N6,N6-dimethyl-L-lysine + SAM => [protein]-N6,N6,N6-trimethyl-L-lysine + H+ + SAH  (nucleus)
   Genes: NSD1

19553. S-adenosyl-L-methionine:cytochrome-c-L-lysine N6-methyltransferase, EC 2.1.1.43
   [protein]-N6,N6-dimethyl-L-lysine + SAM => [protein]-N6,N6,N6-trimethyl-L-lysine + H+ + SAH  (nucleus)
   Genes: KMT2C and KMT2D

19554. S-adenosyl-L-methionine:cytochrome-c-L-lysine N6-methyltransferase, EC 2.1.1.43
   [protein]-N6,N6-dimethyl-L-lysine + SAM => [protein]-N6,N6,N6-trimethyl-L-lysine + H+ + SAH  (nucleus)
   Genes: SETMAR

19555. S-adenosyl-L-methionine:cytochrome-c-L-lysine N6-methyltransferase, EC 2.1.1.43
   [protein]-N6,N6-dimethyl-L-lysine + SAM => [protein]-N6,N6,N6-trimethyl-L-lysine + H+ + SAH  (nucleus)
   Genes: EHMT1

19556. S-adenosyl-L-methionine:cytochrome-c-L-lysine N6-methyltransferase, EC 2.1.1.43
   [protein]-N6,N6-dimethyl-L-lysine + SAM => [protein]-N6,N6,N6-trimethyl-L-lysine + H+ + SAH  (nucleus)
   Genes: SETD2

19557. S-adenosyl-L-methionine:cytochrome-c-L-lysine N6-methyltransferase, EC 2.1.1.43
   [protein]-N6,N6-dimethyl-L-lysine + SAM => [protein]-N6,N6,N6-trimethyl-L-lysine + H+ + SAH  (nucleus)
   Genes: KMT5A

19558. S-adenosyl-L-methionine:cytochrome-c-L-lysine N6-methyltransferase, EC 2.1.1.43
   [protein]-N6,N6-dimethyl-L-lysine + SAM => [protein]-N6,N6,N6-trimethyl-L-lysine + H+ + SAH  (nucleus)
   Genes: EHMT2

19559. S-adenosyl-L-methionine:cytochrome-c-L-lysine N6-methyltransferase, EC 2.1.1.43
   [protein]-N6,N6-dimethyl-L-lysine + SAM => [protein]-N6,N6,N6-trimethyl-L-lysine + H+ + SAH  (nucleus)
   Genes: SETD1A

19560. S-adenosyl-L-methionine:cytochrome-c-L-lysine N6-methyltransferase, EC 2.1.1.43
   [protein]-N6,N6-dimethyl-L-lysine + SAM => [protein]-N6,N6,N6-trimethyl-L-lysine + H+ + SAH  (nucleus)
   Genes: SUV39H1

19561. S-adenosyl-L-methionine:cytochrome-c-L-lysine N6-methyltransferase, EC 2.1.1.43
   [protein]-N6,N6-dimethyl-L-lysine + SAM => [protein]-N6,N6,N6-trimethyl-L-lysine + H+ + SAH  (nucleus)
   Genes: DOT1L

19562. S-adenosyl-L-methionine:cytochrome-c-L-lysine N6-methyltransferase, EC 2.1.1.43
   [protein]-N6,N6-dimethyl-L-lysine + SAM => [protein]-N6,N6,N6-trimethyl-L-lysine + H+ + SAH  (nucleus)
   Genes: EZH2

19563. S-adenosyl-L-methionine:cytochrome-c-L-lysine N6-methyltransferase, EC 2.1.1.43
   [protein]-N6,N6-dimethyl-L-lysine + SAM => [protein]-N6,N6,N6-trimethyl-L-lysine + H+ + SAH  (nucleus)
   Genes: EZH1

19564. S-adenosyl-L-methionine:cytochrome-c-L-lysine N6-methyltransferase, EC 2.1.1.43
   [protein]-N6,N6-dimethyl-L-lysine + SAM => [protein]-N6,N6,N6-trimethyl-L-lysine + H+ + SAH  (nucleus)
   Genes: NSD2

19565. S-adenosyl-L-methionine:cytochrome-c-L-lysine N6-methyltransferase, EC 2.1.1.43
   [protein]-N6,N6-dimethyl-L-lysine + SAM => [protein]-N6,N6,N6-trimethyl-L-lysine + H+ + SAH  (nucleus)
   Genes: KMT5B

19566. MAR08026_EXP_10, EC 2.1.1.43
   histone-N6-methyl-L-lysine + SAM => [protein]-N6,N6-dimethyl-L-lysine + H+ + SAH  (nucleus)
   Genes: ASH1L

19567. MAR08026_EXP_11, EC 2.1.1.43
   histone-N6-methyl-L-lysine + SAM => [protein]-N6,N6-dimethyl-L-lysine + H+ + SAH  (nucleus)
   Genes: KMT2A

19568. MAR08026_EXP_12, EC 2.1.1.43
   histone-N6-methyl-L-lysine + SAM => [protein]-N6,N6-dimethyl-L-lysine + H+ + SAH  (nucleus)
   Genes: KMT5C

19569. MAR08026_EXP_13, EC 2.1.1.43
   histone-N6-methyl-L-lysine + SAM => [protein]-N6,N6-dimethyl-L-lysine + H+ + SAH  (nucleus)
   Genes: SETDB2

19570. MAR08026_EXP_14, EC 2.1.1.43
   histone-N6-methyl-L-lysine + SAM => [protein]-N6,N6-dimethyl-L-lysine + H+ + SAH  (nucleus)
   Genes: SETD1B

19571. MAR08026_EXP_15, EC 2.1.1.43
   histone-N6-methyl-L-lysine + SAM => [protein]-N6,N6-dimethyl-L-lysine + H+ + SAH  (nucleus)
   Genes: SETDB1

19572. MAR08026_EXP_16, EC 2.1.1.43
   histone-N6-methyl-L-lysine + SAM => [protein]-N6,N6-dimethyl-L-lysine + H+ + SAH  (nucleus)
   Genes: SETD7

19573. MAR08026_EXP_17, EC 2.1.1.43
   histone-N6-methyl-L-lysine + SAM => [protein]-N6,N6-dimethyl-L-lysine + H+ + SAH  (nucleus)
   Genes: NSD3

19574. MAR08026_EXP_18, EC 2.1.1.43
   histone-N6-methyl-L-lysine + SAM => [protein]-N6,N6-dimethyl-L-lysine + H+ + SAH  (nucleus)
   Genes: SUV39H2

19575. MAR08026_EXP_19, EC 2.1.1.43
   histone-N6-methyl-L-lysine + SAM => [protein]-N6,N6-dimethyl-L-lysine + H+ + SAH  (nucleus)
   Genes: NSD1

19576. MAR08026_EXP_2, EC 2.1.1.43
   histone-N6-methyl-L-lysine + SAM => [protein]-N6,N6-dimethyl-L-lysine + H+ + SAH  (nucleus)
   Genes: KMT2C and KMT2D

19577. MAR08026_EXP_20, EC 2.1.1.43
   histone-N6-methyl-L-lysine + SAM => [protein]-N6,N6-dimethyl-L-lysine + H+ + SAH  (nucleus)
   Genes: SETMAR

19578. MAR08026_EXP_21, EC 2.1.1.43
   histone-N6-methyl-L-lysine + SAM => [protein]-N6,N6-dimethyl-L-lysine + H+ + SAH  (nucleus)
   Genes: EHMT1

19579. MAR08026_EXP_22, EC 2.1.1.43
   histone-N6-methyl-L-lysine + SAM => [protein]-N6,N6-dimethyl-L-lysine + H+ + SAH  (nucleus)
   Genes: SETD2

19580. MAR08026_EXP_23, EC 2.1.1.43
   histone-N6-methyl-L-lysine + SAM => [protein]-N6,N6-dimethyl-L-lysine + H+ + SAH  (nucleus)
   Genes: KMT5A

19581. MAR08026_EXP_24, EC 2.1.1.43
   histone-N6-methyl-L-lysine + SAM => [protein]-N6,N6-dimethyl-L-lysine + H+ + SAH  (nucleus)
   Genes: EHMT2

19582. MAR08026_EXP_3, EC 2.1.1.43
   histone-N6-methyl-L-lysine + SAM => [protein]-N6,N6-dimethyl-L-lysine + H+ + SAH  (nucleus)
   Genes: SETD1A

19583. MAR08026_EXP_4, EC 2.1.1.43
   histone-N6-methyl-L-lysine + SAM => [protein]-N6,N6-dimethyl-L-lysine + H+ + SAH  (nucleus)
   Genes: SUV39H1

19584. MAR08026_EXP_5, EC 2.1.1.43
   histone-N6-methyl-L-lysine + SAM => [protein]-N6,N6-dimethyl-L-lysine + H+ + SAH  (nucleus)
   Genes: DOT1L

19585. MAR08026_EXP_6, EC 2.1.1.43
   histone-N6-methyl-L-lysine + SAM => [protein]-N6,N6-dimethyl-L-lysine + H+ + SAH  (nucleus)
   Genes: EZH2

19586. MAR08026_EXP_7, EC 2.1.1.43
   histone-N6-methyl-L-lysine + SAM => [protein]-N6,N6-dimethyl-L-lysine + H+ + SAH  (nucleus)
   Genes: EZH1

19587. MAR08026_EXP_8, EC 2.1.1.43
   histone-N6-methyl-L-lysine + SAM => [protein]-N6,N6-dimethyl-L-lysine + H+ + SAH  (nucleus)
   Genes: NSD2

19588. MAR08026_EXP_9, EC 2.1.1.43
   histone-N6-methyl-L-lysine + SAM => [protein]-N6,N6-dimethyl-L-lysine + H+ + SAH  (nucleus)
   Genes: KMT5B

19589. MAR08025_EXP_10, EC 2.1.1.43
   [protein]-L-lysine + SAM => H+ + histone-N6-methyl-L-lysine + SAH  (nucleus)
   Genes: ASH1L

19590. MAR08025_EXP_11, EC 2.1.1.43
   [protein]-L-lysine + SAM => H+ + histone-N6-methyl-L-lysine + SAH  (nucleus)
   Genes: KMT2A

19591. MAR08025_EXP_12, EC 2.1.1.43
   [protein]-L-lysine + SAM => H+ + histone-N6-methyl-L-lysine + SAH  (nucleus)
   Genes: KMT5C

19592. MAR08025_EXP_13, EC 2.1.1.43
   [protein]-L-lysine + SAM => H+ + histone-N6-methyl-L-lysine + SAH  (nucleus)
   Genes: SETDB2

19593. MAR08025_EXP_14, EC 2.1.1.43
   [protein]-L-lysine + SAM => H+ + histone-N6-methyl-L-lysine + SAH  (nucleus)
   Genes: SETD1B

19594. MAR08025_EXP_15, EC 2.1.1.43
   [protein]-L-lysine + SAM => H+ + histone-N6-methyl-L-lysine + SAH  (nucleus)
   Genes: SETDB1

19595. MAR08025_EXP_16, EC 2.1.1.43
   [protein]-L-lysine + SAM => H+ + histone-N6-methyl-L-lysine + SAH  (nucleus)
   Genes: SETD7

19596. MAR08025_EXP_17, EC 2.1.1.43
   [protein]-L-lysine + SAM => H+ + histone-N6-methyl-L-lysine + SAH  (nucleus)
   Genes: NSD3

19597. MAR08025_EXP_18, EC 2.1.1.43
   [protein]-L-lysine + SAM => H+ + histone-N6-methyl-L-lysine + SAH  (nucleus)
   Genes: SUV39H2

19598. MAR08025_EXP_19, EC 2.1.1.43
   [protein]-L-lysine + SAM => H+ + histone-N6-methyl-L-lysine + SAH  (nucleus)
   Genes: NSD1

19599. MAR08025_EXP_2, EC 2.1.1.43
   [protein]-L-lysine + SAM => H+ + histone-N6-methyl-L-lysine + SAH  (nucleus)
   Genes: KMT2C and KMT2D

19600. MAR08025_EXP_20, EC 2.1.1.43
   [protein]-L-lysine + SAM => H+ + histone-N6-methyl-L-lysine + SAH  (nucleus)
   Genes: SETMAR

19601. MAR08025_EXP_21, EC 2.1.1.43
   [protein]-L-lysine + SAM => H+ + histone-N6-methyl-L-lysine + SAH  (nucleus)
   Genes: EHMT1

19602. MAR08025_EXP_22, EC 2.1.1.43
   [protein]-L-lysine + SAM => H+ + histone-N6-methyl-L-lysine + SAH  (nucleus)
   Genes: SETD2

19603. MAR08025_EXP_23, EC 2.1.1.43
   [protein]-L-lysine + SAM => H+ + histone-N6-methyl-L-lysine + SAH  (nucleus)
   Genes: KMT5A

19604. MAR08025_EXP_24, EC 2.1.1.43
   [protein]-L-lysine + SAM => H+ + histone-N6-methyl-L-lysine + SAH  (nucleus)
   Genes: EHMT2

19605. MAR08025_EXP_3, EC 2.1.1.43
   [protein]-L-lysine + SAM => H+ + histone-N6-methyl-L-lysine + SAH  (nucleus)
   Genes: SETD1A

19606. MAR08025_EXP_4, EC 2.1.1.43
   [protein]-L-lysine + SAM => H+ + histone-N6-methyl-L-lysine + SAH  (nucleus)
   Genes: SUV39H1

19607. MAR08025_EXP_5, EC 2.1.1.43
   [protein]-L-lysine + SAM => H+ + histone-N6-methyl-L-lysine + SAH  (nucleus)
   Genes: DOT1L

19608. MAR08025_EXP_6, EC 2.1.1.43
   [protein]-L-lysine + SAM => H+ + histone-N6-methyl-L-lysine + SAH  (nucleus)
   Genes: EZH2

19609. MAR08025_EXP_7, EC 2.1.1.43
   [protein]-L-lysine + SAM => H+ + histone-N6-methyl-L-lysine + SAH  (nucleus)
   Genes: EZH1

19610. MAR08025_EXP_8, EC 2.1.1.43
   [protein]-L-lysine + SAM => H+ + histone-N6-methyl-L-lysine + SAH  (nucleus)
   Genes: NSD2

19611. MAR08025_EXP_9, EC 2.1.1.43
   [protein]-L-lysine + SAM => H+ + histone-N6-methyl-L-lysine + SAH  (nucleus)
   Genes: KMT5B

19612. MAR08029, EC 3.4.21.89, 3.4.-.-
   [protein]-N6,N6,N6-trimethyl-L-lysine + H2O => [protein] + H+ + N6,N6,N6-trimethyl-L-lysine  (endoplasmic reticulum)
   Genes: SPCS1 and SPCS2 and SPCS3 and SEC11A and SEC11C

19613. MAR08032_EXP_1, EC 1.14.13.-
   debrisoquin + H+ + NADPH + O2 => 4-hydroxy-debrisoquine + H2O + NADP+  (cytosol)
   Genes: CYP2C9

19614. MAR08032_EXP_2, EC 1.14.13.-
   debrisoquin + H+ + NADPH + O2 => 4-hydroxy-debrisoquine + H2O + NADP+  (cytosol)
   Genes: CYP2C19

19615. MAR08034, EC 1.14.13.-
   H+ + NADPH + O2 + PNP => 4-nitrocatechol + H2O + NADP+  (cytosol)
   Genes: CYP2E1

19616. MAR08040_EXP_1, EC 1.14.14.1
   coumarin + H+ + NADPH + O2 => H2O + NADP+ + umbelliferone  (cytosol)
   Genes: CYP2A13

19617. MAR08040_EXP_2, EC 1.14.14.1
   coumarin + H+ + NADPH + O2 => H2O + NADP+ + umbelliferone  (cytosol)
   Genes: CYP2A7

19618. MAR08040_EXP_3, EC 1.14.14.1
   coumarin + H+ + NADPH + O2 => H2O + NADP+ + umbelliferone  (cytosol)
   Genes: CYP2A6

19619. MAR08043, EC 1.14.14.1
   antipyrine + H+ + NADPH + 0.5 O2 => edaravone + methanol + NADP+  (cytosol)
   Genes: CYP2C18

19620. methanol:hydrogen-peroxide oxidoreductase, EC 1.11.1.6, 1.11.1.7
   H2O2 + methanol => formaldehyde + 2 H2O  (cytosol)
   Genes: PRDX6

19621. methanol:hydrogen-peroxide oxidoreductase, EC 1.11.1.6, 1.11.1.7
   H2O2 + methanol => formaldehyde + 2 H2O  (cytosol)
   Genes: EPX

19622. methanol:hydrogen-peroxide oxidoreductase, EC 1.11.1.6, 1.11.1.7
   H2O2 + methanol => formaldehyde + 2 H2O  (cytosol)
   Genes: CAT

19623. methanol:hydrogen-peroxide oxidoreductase, EC 1.11.1.6, 1.11.1.7
   H2O2 + methanol => formaldehyde + 2 H2O  (cytosol)
   Genes: PXDN

19624. methanol:hydrogen-peroxide oxidoreductase, EC 1.11.1.6, 1.11.1.7
   H2O2 + methanol => formaldehyde + 2 H2O  (cytosol)
   Genes: LPO

19625. methanol:NAD+ oxidoreductase, EC 1.1.1.244
   methanol + NAD+ => formaldehyde + H+ + NADH  (cytosol)
   Genes: ADHFE1

19626. methanol:NAD+ oxidoreductase, EC 1.1.1.244
   methanol + NAD+ => formaldehyde + H+ + NADH  (cytosol)
   Genes: ADH6

19627. methanol:NAD+ oxidoreductase, EC 1.1.1.244
   methanol + NAD+ => formaldehyde + H+ + NADH  (cytosol)
   Genes: PTGR3

19628. methanol:NAD+ oxidoreductase, EC 1.1.1.244
   methanol + NAD+ => formaldehyde + H+ + NADH  (cytosol)
   Genes: ADH1A

19629. methanol:NAD+ oxidoreductase, EC 1.1.1.244
   methanol + NAD+ => formaldehyde + H+ + NADH  (cytosol)
   Genes: ADH7

19630. methanol:NAD+ oxidoreductase, EC 1.1.1.244
   methanol + NAD+ => formaldehyde + H+ + NADH  (cytosol)
   Genes: ADH1B

19631. methanol:NAD+ oxidoreductase, EC 1.1.1.244
   methanol + NAD+ => formaldehyde + H+ + NADH  (cytosol)
   Genes: ADH5

19632. methanol:NAD+ oxidoreductase, EC 1.1.1.244
   methanol + NAD+ => formaldehyde + H+ + NADH  (cytosol)
   Genes: ADH4

19633. methanol:NAD+ oxidoreductase, EC 1.1.1.244
   methanol + NAD+ => formaldehyde + H+ + NADH  (cytosol)
   Genes: ADH1C

19634. MAR08046, EC 1.14.13.-
   H+ + NADPH + O2 + omeprazole => 5-hydroxy-omeprazole + H2O + NADP+  (cytosol)
   Genes: CYP2C19

19635. MAR08049, EC 1.14.14.1
   H+ + NADPH + O2 + paclitaxel => 6-hydroxypaclitaxel + H2O + NADP+  (cytosol)
   Genes: CYP2C8

19636. MAR08052, EC 1.14.13.-
   H+ + NADPH + O2 + tolbutamide => 4-hydroxy-tolbutamide + H2O + NADP+  (cytosol)
   Genes: CYP2C9

19637. MAR08055, EC 1.14.13.32
   H+ + NADPH + nifedipine + O2 => H2O + hydroxy-nifedipine + NADP+  (cytosol)
   Genes: CYP3A4

19638. MAR08059, EC 1.14.14.1
   ebastine + H+ + NADPH + O2 => H2O + hydroxylated-ebastine + NADP+  (endoplasmic reticulum)
   Genes: CYP4F12

19639. MAR08064
   2 3-sulfinoalanine + 2 H+ + O2 => 2 L-cysteate  (mitochondria)

19640. Guanosine 3',5'-cyclic phosphate 5'-nucleotidohydrolase, EC 3.1.4.35
   cGMP + H2O => GMP + H+  (nucleus)
   Genes: PDE4A

19641. Guanosine 3',5'-cyclic phosphate 5'-nucleotidohydrolase, EC 3.1.4.35
   cGMP + H2O => GMP + H+  (nucleus)
   Genes: PDE11A

19642. Guanosine 3',5'-cyclic phosphate 5'-nucleotidohydrolase, EC 3.1.4.35
   cGMP + H2O => GMP + H+  (nucleus)
   Genes: PDE6A

19643. Guanosine 3',5'-cyclic phosphate 5'-nucleotidohydrolase, EC 3.1.4.35
   cGMP + H2O => GMP + H+  (nucleus)
   Genes: PDE6B

19644. Guanosine 3',5'-cyclic phosphate 5'-nucleotidohydrolase, EC 3.1.4.35
   cGMP + H2O => GMP + H+  (nucleus)
   Genes: PDE5A

19645. Guanosine 3',5'-cyclic phosphate 5'-nucleotidohydrolase, EC 3.1.4.35
   cGMP + H2O => GMP + H+  (nucleus)
   Genes: PDE6H

19646. Guanosine 3',5'-cyclic phosphate 5'-nucleotidohydrolase, EC 3.1.4.35
   cGMP + H2O => GMP + H+  (nucleus)
   Genes: PDE3B

19647. Guanosine 3',5'-cyclic phosphate 5'-nucleotidohydrolase, EC 3.1.4.35
   cGMP + H2O => GMP + H+  (nucleus)
   Genes: PDE1C

19648. Guanosine 3',5'-cyclic phosphate 5'-nucleotidohydrolase, EC 3.1.4.35
   cGMP + H2O => GMP + H+  (nucleus)
   Genes: PDE9A

19649. Guanosine 3',5'-cyclic phosphate 5'-nucleotidohydrolase, EC 3.1.4.35
   cGMP + H2O => GMP + H+  (nucleus)
   Genes: PDE7B

19650. Guanosine 3',5'-cyclic phosphate 5'-nucleotidohydrolase, EC 3.1.4.35
   cGMP + H2O => GMP + H+  (nucleus)
   Genes: PDE3A

19651. Guanosine 3',5'-cyclic phosphate 5'-nucleotidohydrolase, EC 3.1.4.35
   cGMP + H2O => GMP + H+  (nucleus)
   Genes: PDE8A

19652. Guanosine 3',5'-cyclic phosphate 5'-nucleotidohydrolase, EC 3.1.4.35
   cGMP + H2O => GMP + H+  (nucleus)
   Genes: PDE4B

19653. Guanosine 3',5'-cyclic phosphate 5'-nucleotidohydrolase, EC 3.1.4.35
   cGMP + H2O => GMP + H+  (nucleus)
   Genes: PDE6G

19654. Guanosine 3',5'-cyclic phosphate 5'-nucleotidohydrolase, EC 3.1.4.35
   cGMP + H2O => GMP + H+  (nucleus)
   Genes: PDE2A

19655. Guanosine 3',5'-cyclic phosphate 5'-nucleotidohydrolase, EC 3.1.4.35
   cGMP + H2O => GMP + H+  (nucleus)
   Genes: PDE7A

19656. Guanosine 3',5'-cyclic phosphate 5'-nucleotidohydrolase, EC 3.1.4.35
   cGMP + H2O => GMP + H+  (nucleus)
   Genes: PDE6C

19657. Guanosine 3',5'-cyclic phosphate 5'-nucleotidohydrolase, EC 3.1.4.35
   cGMP + H2O => GMP + H+  (nucleus)
   Genes: PDE4C

19658. Guanosine 3',5'-cyclic phosphate 5'-nucleotidohydrolase, EC 3.1.4.35
   cGMP + H2O => GMP + H+  (nucleus)
   Genes: PDE10A

19659. Guanosine 3',5'-cyclic phosphate 5'-nucleotidohydrolase, EC 3.1.4.35
   cGMP + H2O => GMP + H+  (nucleus)
   Genes: PDE8B

19660. Guanosine 3',5'-cyclic phosphate 5'-nucleotidohydrolase, EC 3.1.4.35
   cGMP + H2O => GMP + H+  (nucleus)
   Genes: PDE4D

19661. Guanosine 3',5'-cyclic phosphate 5'-nucleotidohydrolase, EC 3.1.4.35
   cGMP + H2O => GMP + H+  (nucleus)
   Genes: PDE1A

19662. Guanosine 3',5'-cyclic phosphate 5'-nucleotidohydrolase, EC 3.1.4.35
   cGMP + H2O => GMP + H+  (nucleus)
   Genes: PDE1B

19663. Guanosine 3',5'-cyclic phosphate 5'-nucleotidohydrolase, EC 3.1.4.17
   cGMP + H2O => GMP + H+  (Golgi apparatus)
   Genes: PDE4A

19664. Guanosine 3',5'-cyclic phosphate 5'-nucleotidohydrolase, EC 3.1.4.17
   cGMP + H2O => GMP + H+  (Golgi apparatus)
   Genes: PDE11A

19665. Guanosine 3',5'-cyclic phosphate 5'-nucleotidohydrolase, EC 3.1.4.17
   cGMP + H2O => GMP + H+  (Golgi apparatus)
   Genes: PDE6A

19666. Guanosine 3',5'-cyclic phosphate 5'-nucleotidohydrolase, EC 3.1.4.17
   cGMP + H2O => GMP + H+  (Golgi apparatus)
   Genes: PDE6B

19667. Guanosine 3',5'-cyclic phosphate 5'-nucleotidohydrolase, EC 3.1.4.17
   cGMP + H2O => GMP + H+  (Golgi apparatus)
   Genes: PDE5A

19668. Guanosine 3',5'-cyclic phosphate 5'-nucleotidohydrolase, EC 3.1.4.17
   cGMP + H2O => GMP + H+  (Golgi apparatus)
   Genes: PDE6H

19669. Guanosine 3',5'-cyclic phosphate 5'-nucleotidohydrolase, EC 3.1.4.17
   cGMP + H2O => GMP + H+  (Golgi apparatus)
   Genes: PDE3B

19670. Guanosine 3',5'-cyclic phosphate 5'-nucleotidohydrolase, EC 3.1.4.17
   cGMP + H2O => GMP + H+  (Golgi apparatus)
   Genes: PDE1C

19671. Guanosine 3',5'-cyclic phosphate 5'-nucleotidohydrolase, EC 3.1.4.17
   cGMP + H2O => GMP + H+  (Golgi apparatus)
   Genes: PDE9A

19672. Guanosine 3',5'-cyclic phosphate 5'-nucleotidohydrolase, EC 3.1.4.17
   cGMP + H2O => GMP + H+  (Golgi apparatus)
   Genes: PDE7B

19673. Guanosine 3',5'-cyclic phosphate 5'-nucleotidohydrolase, EC 3.1.4.17
   cGMP + H2O => GMP + H+  (Golgi apparatus)
   Genes: PDE3A

19674. Guanosine 3',5'-cyclic phosphate 5'-nucleotidohydrolase, EC 3.1.4.17
   cGMP + H2O => GMP + H+  (Golgi apparatus)
   Genes: PDE8A

19675. Guanosine 3',5'-cyclic phosphate 5'-nucleotidohydrolase, EC 3.1.4.17
   cGMP + H2O => GMP + H+  (Golgi apparatus)
   Genes: PDE4B

19676. Guanosine 3',5'-cyclic phosphate 5'-nucleotidohydrolase, EC 3.1.4.17
   cGMP + H2O => GMP + H+  (Golgi apparatus)
   Genes: PDE6G

19677. Guanosine 3',5'-cyclic phosphate 5'-nucleotidohydrolase, EC 3.1.4.17
   cGMP + H2O => GMP + H+  (Golgi apparatus)
   Genes: PDE2A

19678. Guanosine 3',5'-cyclic phosphate 5'-nucleotidohydrolase, EC 3.1.4.17
   cGMP + H2O => GMP + H+  (Golgi apparatus)
   Genes: PDE7A

19679. Guanosine 3',5'-cyclic phosphate 5'-nucleotidohydrolase, EC 3.1.4.17
   cGMP + H2O => GMP + H+  (Golgi apparatus)
   Genes: PDE6C

19680. Guanosine 3',5'-cyclic phosphate 5'-nucleotidohydrolase, EC 3.1.4.17
   cGMP + H2O => GMP + H+  (Golgi apparatus)
   Genes: PDE4C

19681. Guanosine 3',5'-cyclic phosphate 5'-nucleotidohydrolase, EC 3.1.4.17
   cGMP + H2O => GMP + H+  (Golgi apparatus)
   Genes: PDE10A

19682. Guanosine 3',5'-cyclic phosphate 5'-nucleotidohydrolase, EC 3.1.4.17
   cGMP + H2O => GMP + H+  (Golgi apparatus)
   Genes: PDE8B

19683. Guanosine 3',5'-cyclic phosphate 5'-nucleotidohydrolase, EC 3.1.4.17
   cGMP + H2O => GMP + H+  (Golgi apparatus)
   Genes: PDE4D

19684. Guanosine 3',5'-cyclic phosphate 5'-nucleotidohydrolase, EC 3.1.4.17
   cGMP + H2O => GMP + H+  (Golgi apparatus)
   Genes: PDE1A

19685. Guanosine 3',5'-cyclic phosphate 5'-nucleotidohydrolase, EC 3.1.4.17
   cGMP + H2O => GMP + H+  (Golgi apparatus)
   Genes: PDE1B

19686. adenosine 3',5'-phosphate 5'-nucleotidohydrolase, EC 3.1.4.17
   cAMP + H2O => AMP + H+  (Golgi apparatus)
   Genes: PDE4A

19687. adenosine 3',5'-phosphate 5'-nucleotidohydrolase, EC 3.1.4.17
   cAMP + H2O => AMP + H+  (Golgi apparatus)
   Genes: PDE11A

19688. adenosine 3',5'-phosphate 5'-nucleotidohydrolase, EC 3.1.4.17
   cAMP + H2O => AMP + H+  (Golgi apparatus)
   Genes: PDE6A

19689. adenosine 3',5'-phosphate 5'-nucleotidohydrolase, EC 3.1.4.17
   cAMP + H2O => AMP + H+  (Golgi apparatus)
   Genes: PDE6B

19690. adenosine 3',5'-phosphate 5'-nucleotidohydrolase, EC 3.1.4.17
   cAMP + H2O => AMP + H+  (Golgi apparatus)
   Genes: PDE5A

19691. adenosine 3',5'-phosphate 5'-nucleotidohydrolase, EC 3.1.4.17
   cAMP + H2O => AMP + H+  (Golgi apparatus)
   Genes: PDE6H

19692. adenosine 3',5'-phosphate 5'-nucleotidohydrolase, EC 3.1.4.17
   cAMP + H2O => AMP + H+  (Golgi apparatus)
   Genes: PDE3B

19693. adenosine 3',5'-phosphate 5'-nucleotidohydrolase, EC 3.1.4.17
   cAMP + H2O => AMP + H+  (Golgi apparatus)
   Genes: PDE1C

19694. adenosine 3',5'-phosphate 5'-nucleotidohydrolase, EC 3.1.4.17
   cAMP + H2O => AMP + H+  (Golgi apparatus)
   Genes: PDE9A

19695. adenosine 3',5'-phosphate 5'-nucleotidohydrolase, EC 3.1.4.17
   cAMP + H2O => AMP + H+  (Golgi apparatus)
   Genes: PDE7B

19696. adenosine 3',5'-phosphate 5'-nucleotidohydrolase, EC 3.1.4.17
   cAMP + H2O => AMP + H+  (Golgi apparatus)
   Genes: PDE3A

19697. adenosine 3',5'-phosphate 5'-nucleotidohydrolase, EC 3.1.4.17
   cAMP + H2O => AMP + H+  (Golgi apparatus)
   Genes: PDE8A

19698. adenosine 3',5'-phosphate 5'-nucleotidohydrolase, EC 3.1.4.17
   cAMP + H2O => AMP + H+  (Golgi apparatus)
   Genes: PDE4B

19699. adenosine 3',5'-phosphate 5'-nucleotidohydrolase, EC 3.1.4.17
   cAMP + H2O => AMP + H+  (Golgi apparatus)
   Genes: PDE6G

19700. adenosine 3',5'-phosphate 5'-nucleotidohydrolase, EC 3.1.4.17
   cAMP + H2O => AMP + H+  (Golgi apparatus)
   Genes: PDE2A

19701. adenosine 3',5'-phosphate 5'-nucleotidohydrolase, EC 3.1.4.17
   cAMP + H2O => AMP + H+  (Golgi apparatus)
   Genes: PDE7A

19702. adenosine 3',5'-phosphate 5'-nucleotidohydrolase, EC 3.1.4.17
   cAMP + H2O => AMP + H+  (Golgi apparatus)
   Genes: PDE6C

19703. adenosine 3',5'-phosphate 5'-nucleotidohydrolase, EC 3.1.4.17
   cAMP + H2O => AMP + H+  (Golgi apparatus)
   Genes: PDE4C

19704. adenosine 3',5'-phosphate 5'-nucleotidohydrolase, EC 3.1.4.17
   cAMP + H2O => AMP + H+  (Golgi apparatus)
   Genes: PDE10A

19705. adenosine 3',5'-phosphate 5'-nucleotidohydrolase, EC 3.1.4.17
   cAMP + H2O => AMP + H+  (Golgi apparatus)
   Genes: PDE8B

19706. adenosine 3',5'-phosphate 5'-nucleotidohydrolase, EC 3.1.4.17
   cAMP + H2O => AMP + H+  (Golgi apparatus)
   Genes: PDE4D

19707. adenosine 3',5'-phosphate 5'-nucleotidohydrolase, EC 3.1.4.17
   cAMP + H2O => AMP + H+  (Golgi apparatus)
   Genes: PDE1A

19708. adenosine 3',5'-phosphate 5'-nucleotidohydrolase, EC 3.1.4.17
   cAMP + H2O => AMP + H+  (Golgi apparatus)
   Genes: PDE1B

19709. MAR08139, EC 3.4.19.9
   H2O + heptaglutamyl-folate(DHF) => glutamate + hexaglutamyl-folate(DHF)  (extracellular)
   Genes: GGH

19710. MAR08135, EC 3.4.19.9
   H2O + hexaglutamyl-folate(DHF) => glutamate + pentaglutamyl-folate(DHF)  (extracellular)
   Genes: GGH

19711. MAR08129, EC 3.4.19.9
   4 H2O + pentaglutamyl-folate(DHF) => dihydrofolate + 4 glutamate  (extracellular)
   Genes: GGH

19712. MAR08140, EC 3.4.19.9
   H2O + heptaglutamyl-folate(DHF) => glutamate + hexaglutamyl-folate(DHF)  (lysosome)
   Genes: GGH

19713. MAR08136, EC 3.4.19.9
   H2O + hexaglutamyl-folate(DHF) => glutamate + pentaglutamyl-folate(DHF)  (lysosome)
   Genes: GGH

19714. MAR08130, EC 3.4.19.9
   4 H2O + pentaglutamyl-folate(DHF) => dihydrofolate + 4 glutamate  (lysosome)
   Genes: GGH

19715. MAR08141, EC 3.4.19.9
   H2O + heptaglutamyl-folate(THF) => glutamate + hexaglutamyl-folate(THF)  (extracellular)
   Genes: GGH

19716. MAR08137, EC 3.4.19.9
   H2O + hexaglutamyl-folate(THF) => glutamate + pentaglutamyl-folate(THF)  (extracellular)
   Genes: GGH

19717. tetrahydropteroyl-poly-gamma-glutamate gamma-glutamylhydrolase, EC 3.4.19.9
   4 H2O + pentaglutamyl-folate(THF) => 4 glutamate + THF  (extracellular)
   Genes: GGH

19718. MAR08142, EC 3.4.19.9
   H2O + heptaglutamyl-folate(THF) => glutamate + hexaglutamyl-folate(THF)  (lysosome)
   Genes: GGH

19719. MAR08138, EC 3.4.19.9
   H2O + hexaglutamyl-folate(THF) => glutamate + pentaglutamyl-folate(THF)  (lysosome)
   Genes: GGH

19720. tetrahydropteroyl-poly-gamma-glutamate gamma-glutamylhydrolase, EC 3.4.19.9
   4 H2O + pentaglutamyl-folate(THF) => 4 glutamate + THF  (lysosome)
   Genes: GGH

19721. 5-Formyltetrahydrofolate cyclo-ligase (ADP-forming), EC 6.3.3.2
   5-formyl-THF + ATP => 5,10-methenyl-THF + ADP + Pi  (cytosol)
   Genes: MTHFS

19722. UDP-alpha-D-galactose:beta-D-glucosyl-(1<->1)-ceramide 4-beta-D-galactosyltransferase, EC 2.4.1.-
   glucosylceramide pool + UDP-galactose => H+ + LacCer pool + UDP  (Golgi apparatus)
   Genes: B3GNT3

19723. MAR08148, EC 2.4.1.228
   LacCer pool + UDP-galactose => globotriaosylceramide + H+ + UDP  (Golgi apparatus)
   Genes: A4GALT

19724. MAR08149, EC 2.4.1.79
   globotriaosylceramide + UDP-N-acetyl-D-galactosamine => globoside + H+ + UDP  (Golgi apparatus)
   Genes: B3GALNT1

19725. MAR08150, EC 2.4.1.-
   globoside + UDP-galactose => galactosylgloboside + H+ + UDP  (Golgi apparatus)
   Genes: B3GALT5

19726. MAR08151, EC 2.4.1.-
   galactosylgloboside + UDP-N-acetylglucosamine => glcnac-gal-globoside + H+ + UDP  (Golgi apparatus)
   Genes: B3GNT3

19727. MAR08152, EC 2.4.1.-
   glcnac-gal-globoside + UDP-galactose => gal-glcnac-gal-globoside + H+ + UDP  (Golgi apparatus)
   Genes: B3GNT3

19728. MAR08155_EXP_1, EC 2.4.99.4
   CMP-N-acetylneuraminate + galactosylgloboside => CMP + H+ + sialyl-galactosylgloboside  (Golgi apparatus)
   Genes: ST3GAL1

19729. MAR08156, EC 2.4.99.-
   CMP-N-acetylneuraminate + sialyl-galactosylgloboside => CMP + H+ + sialyl(1,3)-sialyl(2,6)-galactosylgloboside  (Golgi apparatus)
   Genes: ST6GALNAC2

19730. MAR08159, EC 2.4.99.-
   CMP-N-acetylneuraminate + sialyl-galactosylgloboside => CMP + H+ + sialyl(2,3)-sialyl(2,6)-galactosylgloboside  (Golgi apparatus)
   Genes: ST6GALNAC2

19731. MAR08162, EC 2.4.99.8
   CMP-N-acetylneuraminate + sialyl-galactosylgloboside => CMP + disialylgalactosylgloboside + H+  (Golgi apparatus)
   Genes: ST8SIA1

19732. MAR08155_EXP_2, EC 2.4.99.4
   CMP-N-acetylneuraminate + galactosylgloboside => CMP + H+ + sialyl-galactosylgloboside  (Golgi apparatus)
   Genes: ST3GAL4

19733. MAR08155_EXP_3, EC 2.4.99.4
   CMP-N-acetylneuraminate + galactosylgloboside => CMP + H+ + sialyl-galactosylgloboside  (Golgi apparatus)
   Genes: ST3GAL2